Biotin metabolism in Escherichia coli KTE10
Subsystem of AGORA2 Escherichia coli KTE10, a genome-scale metabolic model of Escherichia coli KTE10, version 2.01. It holds 19 reactions and 13 genes.

1. 8-amino-7-oxononanoate synthase, EC 2.3.1.47
   L-alanine + H+ + Pimeloyl-CoA <=> 8-Amino-7-oxononanoate + CO2 + CoA  (cytosol)

2. adenosylmethionine-8-amino-7-oxononanoate transaminase, EC 2.6.1.62
   8-Amino-7-oxononanoate + S-Adenosyl-L-methionine <=> S-Adenosyl-4-methylthio-2-oxobutanoate + 7,8-Diaminononanoate  (cytosol)
   Genes: 1169330.3.2795.peg

3. dethiobiotin synthase, EC 6.3.3.3
   ATP + CO2 + 7,8-Diaminononanoate => ADP + Dethiobiotin + 3 H+ + phosphate  (cytosol)
   Genes: 1169330.3.2799.peg or 1169330.3.3722.peg

4. Biotin synthase, EC 2.8.1.6
   S-Adenosyl-L-methionine + Dethiobiotin + Sulfur => Biotin + 5-Deoxyadenosine + H+ + L-methionine  (cytosol)
   Genes: 1169330.3.2796.peg

5. Biotin-amide amidohydrolase
   Biotin amide + H2O <=> Biotin + Ammonium  (cytosol)
   Genes: WCM_RS16645 or WP_001514762.1

6. Biotin sulfoxide reductase, EC 1.-.-.-
   d-biotin d-sulfoxide + H+ + NADH => Biotin + H2O + NAD+  (cytosol)
   Genes: WP_001514634.1 or WCM_RS18765

7. Biotin sulfoxide reductase, EC 1.-.-.-
   d-biotin d-sulfoxide + H+ + NADPH => Biotin + H2O + NADP+  (cytosol)
   Genes: WP_001514634.1 or WCM_RS18765

8. biotin-carboxyl-carrier-protein:carbon-dioxide ligase (ADP-forming)
   Holocarboxylase (biotin covalent bound to Lys residue of apoC) + ATP + Bicarbonate => ADP + Carboxybiotin-carboxyl-carrier protein + H+ + phosphate  (cytosol)
   Genes: (WCM_RS20335 and WCM_RS16580 and WCM_RS20340 and unknown gene) or WP_001515001.1

9. Biotinidase (Biotin), EC 3.5.1.12
   Biocytin + H2O => Biotin + L-lysine  (cytosol)
   Genes: WP_001514762.1 or WCM_RS16645

10. Malonyl-CoA methyltransferase BioC, EC 2.1.1.197
   S-Adenosyl-L-methionine + Malonyl-CoA => S-Adenosyl-L-homocysteine + Malonyl-CoA methyl ester  (cytosol)

11. Malonyl-CoA condensation catalyzed by FabH
   H+ + Malonyl-[acyl-carrier protein] + Malonyl-CoA methyl ester => 3-ketoglutaryl-ACP methyl ester + CO2 + CoA  (cytosol)

12. 3-ketoacyl-ACP-reductase (FabG)
   3-ketoglutaryl-ACP methyl ester + H+ + NADPH => 3-hydroxyglutaryl-ACP methyl ester + NADP+  (cytosol)

13. 3-hydroxyacyl-ACP-dehydratase (FabZ)
   3-hydroxyglutaryl-ACP methyl ester => Enoylglutaryl-ACP methyl ester + H2O  (cytosol)

14. Enoyl-ACP-reductase (FabI)
   Enoylglutaryl-ACP methyl ester + H+ + NADPH => Glutaryl-ACP methyl ester + NADP+  (cytosol)

15. Glutaryl-ACP condensation catalyzed by FabB or FabF
   Glutaryl-ACP methyl ester + H+ + Malonyl-[acyl-carrier protein] => 3-ketopimeloyl-ACP methyl ester + acyl carrier protein + CO2  (cytosol)

16. 3-ketoacyl-ACP-reductase (FabG)
   3-ketopimeloyl-ACP methyl ester + H+ + NADPH => 3-hydroxypimeloyl-ACP methyl ester + NADP+  (cytosol)

17. 3-hydroxyacyl-ACP-dehydratase (FabZ)
   3-hydroxypimeloyl-ACP methyl ester => Enoylpimeloyl-ACP methyl ester + H2O  (cytosol)

18. Enoyl-ACP-reductase (FabI)
   Enoylpimeloyl-ACP methyl ester + H+ + NADPH => NADP+ + Pimeloyl-ACP methyl ester  (cytosol)

19. Cleavage of ester from pimeloyl-ACP methyl ester (BioH), EC 3.1.1.85
   H2O + Pimeloyl-ACP methyl ester => H+ + methanol + Pimeloyl-ACP  (cytosol)
   Genes: 1169330.3.812_4.peg

Genes: 1169330.3.2795.peg, WCM_RS16645, WP_001514762.1, WP_001514634.1, WCM_RS18765, WCM_RS20335, WCM_RS16580, WCM_RS20340, WP_001515001.1, 1169330.3.2796.peg, 1169330.3.2799.peg, 1169330.3.3722.peg, 1169330.3.812_4.peg